AGORA2 Bacillus cereus 03BB102: O-glycan degradation
Organism: Bacillus cereus 03BB102
4 reactions and 1 gene.

reaction | equation | compartment | EC | gene rule | PMID
GD1BS: GD1b synthase | CMP-N-acetyl-beta-neuraminate(2-) + ganglioside GM1 <=> CMP + GD1b + proton | cytosol | - | AS54_RS22110 | -
GD2S: GD2 synthase | N-Acetyl-D-galactosaminyl-1,4-beta-N-acetylneuraminyl-2,3-alpha-D- galactosyl-1,4-beta-D-glucosylceramide + CMP-N-acetyl-beta-neuraminate(2-) <=> CMP + GD2 + proton | cytosol | - | AS54_RS22110 | -
GQ1S: GQ1 synthase | CMP-N-acetyl-beta-neuraminate(2-) + GT1a <=> CMP + GQ1 + proton | cytosol | - | AS54_RS22110 | -
GT1BS: GT1b synthase | CMP-N-acetyl-beta-neuraminate(2-) + N-acetylneuraminosyl-D-galactosyl-N-acetyl-D-galactosaminyl-(N-acetylneuraminosyl)-D-galactosyl-D-glucosylceramide dianion <=> CMP + GT1b + proton | cytosol | - | AS54_RS22110 | -